A KEGG organism pathway
Organism: Halomonas huangheensis (Prokaryotes > Bacteria > other Gammaproteobacteria > Halomonas) (part 2 of 2)
The steps and any description are KEGG's general ones. This genome's genes are matched to them by orthology.

## Reaction sequence 12
(5) Adenylated molybdopterin => Molybdoenzyme molybdenum cofactor. Adenylated molybdopterin + Molybdate <=> Molybdoenzyme molybdenum cofactor + AMP + H2O (R09735, EC 2.10.1.1). Catalysed by molybdopterin molybdotransferase: AR456_08300, AR456_08725, AR456_09770.

## Reaction sequence 13
(1) IMP => N6-(1,2-Dicarboxyethyl)-AMP. GTP + IMP + L-Aspartate <=> GDP + Orthophosphate + N6-(1,2-Dicarboxyethyl)-AMP (R01135, EC 6.3.4.4). Catalysed by adenylosuccinate synthase: AR456_05235.
(2) N6-(1,2-Dicarboxyethyl)-AMP => AMP. N6-(1,2-Dicarboxyethyl)-AMP <=> Fumarate + AMP (R01083, EC 4.3.2.2). Catalysed by adenylosuccinate lyase: AR456_05975.
(3) AMP => ADP. ATP + AMP <=> 2 ADP (R00127, EC 2.7.4.3). Catalysed by adenylate kinase: AR456_03755.
(4) ADP => ATP. ATP + NDP <=> ADP + Nucleoside triphosphate (R00331, EC 2.7.4.6). Catalysed by nucleoside-diphosphate kinase: AR456_16330.

## Reaction sequence 14
(1) Tetrahydrofolate => 5,10-Methylenetetrahydrofolate. 5,10-Methylenetetrahydrofolate + Glycine + H2O <=> Tetrahydrofolate + L-Serine (R00945, EC 2.1.2.1). Catalysed by glycine hydroxymethyltransferase: glyA (AR456_04660), glyA (AR456_15455).
(2) 5,10-Methylenetetrahydrofolate <=> 5,10-Methenyltetrahydrofolate. 5,10-Methylenetetrahydrofolate + NADP+ <=> 5,10-Methenyltetrahydrofolate + NADPH (R01220, EC 1.5.1.5). Catalysed by methylenetetrahydrofolate dehydrogenase (NADP+) / methenyltetrahydrofolate cyclohydrolase: AR456_09445.
(3) 5,10-Methenyltetrahydrofolate <=> 10-Formyltetrahydrofolate. 5,10-Methenyltetrahydrofolate + H2O <=> 10-Formyltetrahydrofolate + H+ (R01655, EC 3.5.4.9). Catalysed by methylenetetrahydrofolate dehydrogenase (NADP+) / methenyltetrahydrofolate cyclohydrolase: AR456_09445.
(4) 10-Formyltetrahydrofolate => Tetrahydrofolate. Tetrahydrofolate + Formate + ATP <=> ADP + Orthophosphate + 10-Formyltetrahydrofolate (R00943, EC 6.3.4.3). Catalysed by formate--tetrahydrofolate ligase: AR456_18445.

## Reaction sequence 15
(1) Octanoyl-[acp] => [Lipoyl-carrier protein E2]-N6-octanoyl-L-lysine. Octanoyl-[acp] + Lipoyl-carrier protein E2 <=> [Lipoyl-carrier protein E2]-N6-octanoyl-L-lysine + Acyl-carrier protein (R12427, EC 2.3.1.181). Catalysed by lipoyl(octanoyl) transferase: AR456_11775.
(2) [Lipoyl-carrier protein E2]-N6-octanoyl-L-lysine => Enzyme N6-(dihydrolipoyl)lysine. [Lipoyl-carrier protein E2]-N6-octanoyl-L-lysine + [Fe-S] cluster scaffold protein carrying a [4Fe-4S]2+ cluster + 2 S-Adenosyl-L-methionine + 2 Reduced [2Fe-2S] ferredoxin + 8 H+ <=> Enzyme N6-(dihydrolipoyl)lysine + [Fe-S] cluster scaffold protein + 2 Hydrogen sulfide + 4 Fe2+ + 2 L-Methionine + 2 5'-Deoxyadenosine + 2 Oxidized [2Fe-2S] ferredoxin (R12423, EC 2.8.1.8). Catalysed by lipoyl synthase: AR456_11770.
(3) From the substrate of step 1: Octanoyl-[acp] => [Glycine cleavage system H]-N6-octanoyl-L-lysine. Octanoyl-[acp] + Glycine cleavage system H <=> [Glycine cleavage system H]-N6-octanoyl-L-lysine + Acyl-carrier protein (R12428, EC 2.3.1.181). Catalysed by lipoyl(octanoyl) transferase: AR456_11775.
(4) [Glycine cleavage system H]-N6-octanoyl-L-lysine => Dihydrolipoylprotein. [Glycine cleavage system H]-N6-octanoyl-L-lysine + [Fe-S] cluster scaffold protein carrying a [4Fe-4S]2+ cluster + 2 S-Adenosyl-L-methionine + 2 Reduced [2Fe-2S] ferredoxin + 8 H+ <=> Dihydrolipoylprotein + [Fe-S] cluster scaffold protein + 2 Hydrogen sulfide + 4 Fe2+ + 2 L-Methionine + 2 5'-Deoxyadenosine + 2 Oxidized [2Fe-2S] ferredoxin (R12424, EC 2.8.1.8). Catalysed by lipoyl synthase: AR456_11770.

## Reaction sequence 16
(1) L-Glutamate => gamma-L-Glutamyl-L-cysteine. ATP + L-Glutamate + L-Cysteine <=> ADP + Orthophosphate + gamma-L-Glutamyl-L-cysteine (R00894, EC 6.3.2.2). Catalysed by glutamate---cysteine ligase: AR456_04835.
(2) gamma-L-Glutamyl-L-cysteine => Glutathione. ATP + gamma-L-Glutamyl-L-cysteine + Glycine <=> ADP + Orthophosphate + Glutathione (R00497, EC 6.3.2.3). Catalysed by glutathione synthase: AR456_00310.

## Reaction sequence 17 (genes listed for only part of it)
(1) Uroporphyrinogen III => Precorrin 2. Reaction R03194 (AR456_08405, AR456_14030, AR456_00965), as in step 1 of reaction sequence 2.
(2) Precorrin 2 => Sirohydrochlorin. Reaction R03947. No gene is listed for this step.
(3) Sirohydrochlorin => Cobalt-sirohydrochlorin. Sirohydrochlorin + Cobalt ion <=> Cobalt-sirohydrochlorin + 2 H+ (R05807, EC 4.99.1.3). Catalysed by sirohydrochlorin cobaltochelatase: AR456_01940.
(4) Cobalt-sirohydrochlorin => Cobalt-factor III. Cobalt-sirohydrochlorin + S-Adenosyl-L-methionine <=> Cobalt-factor III + S-Adenosyl-L-homocysteine (R05808, EC 2.1.1.151). Catalysed by precorrin-2/cobalt-factor-2 C20-methyltransferase: AR456_07005.
(5) Cobalt-factor III => Cobalt-precorrin 4. S-Adenosyl-L-methionine + Cobalt-factor III + Reduced acceptor <=> S-Adenosyl-L-homocysteine + Cobalt-precorrin 4 + Acceptor (R11580, EC 2.1.1.272). Catalysed by precorrin-3B C17-methyltransferase / cobalt-factor III methyltransferase: AR456_07010.
(6) Cobalt-precorrin 4 => Cobalt-precorrin 5A. Cobalt-precorrin 4 + S-Adenosyl-L-methionine <=> Cobalt-precorrin 5A + S-Adenosyl-L-homocysteine (R05810, EC 2.1.1.271). Catalysed by precorrin-4/cobalt-precorrin-4 C11-methyltransferase: AR456_07030.
(7) Cobalt-precorrin 5A => Cobalt-precorrin 5B. Cobalt-precorrin 5A + H2O <=> Cobalt-precorrin 5B + Acetaldehyde (R07772, EC 3.7.1.12). Catalysed by cobalt-precorrin 5A hydrolase: AR456_07025.
(8) Cobalt-precorrin 5B => Cobalt-precorrin 6. Reaction R07773. No gene is listed for this step.
(9) Cobalt-precorrin 6 => Cobalt-dihydro-precorrin 6. Cobalt-precorrin 6 + NADH + H+ <=> Cobalt-dihydro-precorrin 6 + NAD+ (R05812, EC 1.3.1.106). Catalysed by precorrin-6A/cobalt-precorrin-6A reductase: AR456_07015.
(10) Cobalt-dihydro-precorrin 6 => Cobalt-precorrin 7. Cobalt-dihydro-precorrin 6 + S-Adenosyl-L-methionine <=> Cobalt-precorrin 7 + S-Adenosyl-L-homocysteine + CO2 (R07774, EC 2.1.1.196). Catalysed by precorrin-6B C5,15-methyltransferase / cobalt-precorrin-6B C5,C15-methyltransferase: AR456_07020.
(11) Cobalt-precorrin 7 => Cobalt-precorrin 8. Cobalt-precorrin 7 + S-Adenosyl-L-methionine <=> Cobalt-precorrin 8 + S-Adenosyl-L-homocysteine (R07775, EC 2.1.1.289). Catalysed by precorrin-6B C5,15-methyltransferase / cobalt-precorrin-6B C5,C15-methyltransferase: AR456_07020.
(12) Cobalt-precorrin 8 <=> Cobyrinate (R05814, EC 5.4.99.60). Catalysed by precorrin-8X/cobalt-precorrin-8 methylmutase: cobH.
(13) Cobyrinate => Cob(II)yrinate a,c diamide. Cobyrinate + 2 L-Glutamine + 2 ATP + 2 H2O <=> Cob(II)yrinate a,c diamide + 2 L-Glutamate + 2 ADP + 2 Orthophosphate (R05815, EC 6.3.5.11). Catalysed by cobyrinic acid a,c-diamide synthase: AR456_06980.

## Reaction sequence 18 (genes listed for only part of it)
(1) Malonyl-[acyl-carrier protein] => Malonyl-[acp] methyl ester. S-Adenosyl-L-methionine + Malonyl-[acyl-carrier protein] <=> S-Adenosyl-L-homocysteine + Malonyl-[acp] methyl ester (R09543, EC 2.1.1.197). Catalysed by malonyl-CoA O-methyltransferase: AR456_11965.
(2) Malonyl-[acp] methyl ester => 3-Ketoglutaryl-[acp] methyl ester. Malonyl-[acp] methyl ester + Malonyl-[acyl-carrier protein] <=> 3-Ketoglutaryl-[acp] methyl ester + CO2 + Acyl-carrier protein (R10115, EC 2.3.1.179, 2.3.1.41). Catalysed by 3-oxoacyl-[acyl-carrier-protein] synthase I: AR456_01920, AR456_02235; 3-oxoacyl-[acyl-carrier-protein] synthase II: AR456_02220, AR456_07670, AR456_09985, AR456_12635.
(3) 3-Ketoglutaryl-[acp] methyl ester => 3-Hydroxyglutaryl-[acp] methyl ester. 3-Ketoglutaryl-[acp] methyl ester + NADPH + H+ <=> 3-Hydroxyglutaryl-[acp] methyl ester + NADP+ (R10116, EC 1.1.1.100). Catalysed by 3-oxoacyl-[acyl-carrier protein] reductase: AR456_00390, AR456_02180, fabG (AR456_02225), fabG (AR456_07660), fabG (AR456_11545), AR456_16930.
(4) 3-Hydroxyglutaryl-[acp] methyl ester => Enoylglutaryl-[acp] methyl ester. 3-Hydroxyglutaryl-[acp] methyl ester <=> Enoylglutaryl-[acp] methyl ester + H2O (R10117, EC 4.2.1.59). Catalysed by 3-hydroxyacyl-[acyl-carrier-protein] dehydratase: AR456_02835.
(5) Enoylglutaryl-[acp] methyl ester => Glutaryl-[acp] methyl ester. Reaction R10118. No gene is listed for this step.
(6) Glutaryl-[acp] methyl ester => 3-Ketopimeloyl-[acp] methyl ester. Glutaryl-[acp] methyl ester + Malonyl-[acyl-carrier protein] <=> 3-Ketopimeloyl-[acp] methyl ester + CO2 + Acyl-carrier protein (R10119, EC 2.3.1.179, 2.3.1.41). Catalysed by 3-oxoacyl-[acyl-carrier-protein] synthase I: AR456_01920, AR456_02235; 3-oxoacyl-[acyl-carrier-protein] synthase II: AR456_02220, AR456_07670, AR456_09985, AR456_12635.
(7) 3-Ketopimeloyl-[acp] methyl ester => 3-Hydroxypimeloyl-[acp] methyl ester. 3-Ketopimeloyl-[acp] methyl ester + NADPH + H+ <=> 3-Hydroxypimeloyl-[acp] methyl ester + NADP+ (R10120, EC 1.1.1.100). Catalysed by 3-oxoacyl-[acyl-carrier protein] reductase: AR456_00390, AR456_02180, fabG, AR456_16930.
(8) 3-Hydroxypimeloyl-[acp] methyl ester => Enoylpimeloyl-[acp] methyl ester. 3-Hydroxypimeloyl-[acp] methyl ester <=> Enoylpimeloyl-[acp] methyl ester + H2O (R10121, EC 4.2.1.59). Catalysed by 3-hydroxyacyl-[acyl-carrier-protein] dehydratase: AR456_02835.
(9) Enoylpimeloyl-[acp] methyl ester => Pimeloyl-[acyl-carrier protein] methyl ester. Reaction R10122. No gene is listed for this step.
(10) Pimeloyl-[acyl-carrier protein] methyl ester => Pimeloyl-[acyl-carrier protein]. Pimeloyl-[acyl-carrier protein] methyl ester + H2O <=> Pimeloyl-[acyl-carrier protein] + Methanol (R09725, EC 3.1.1.85). Catalysed by pimeloyl-[acyl-carrier protein] methyl ester esterase: AR456_11960.

## Reaction sequence 19 (genes listed for only part of it)
(1) Sulfur-carrier protein => Adenylyl-[sulfur-carrier protein]. Reaction R07459. No gene is listed for this step.
(2) Adenylyl-[sulfur-carrier protein] => Thiocarboxy-[sulfur-carrier protein]. [Enzyme]-S-sulfanylcysteine + Adenylyl-[sulfur-carrier protein] + Reduced acceptor <=> AMP + Thiocarboxy-[sulfur-carrier protein] + [Enzyme]-cysteine + Acceptor (R07461, EC 2.8.1.4). Catalysed by tRNA uracil 4-sulfurtransferase: AR456_09365.
(3) New starting compound: Glycine => Iminoglycine. Glycine + Oxygen <=> Iminoglycine + Hydrogen peroxide (R07463, EC 1.4.3.19). Catalysed by glycine oxidase: AR456_02420.
(4) 1-Deoxy-D-xylulose 5-phosphate + Iminoglycine + Thiocarboxy-[sulfur-carrier protein] => 2-[(2R,5Z)-2-Carboxy-4-methylthiazol-5(2H)-ylidene]ethyl phosphate. 1-Deoxy-D-xylulose 5-phosphate + Iminoglycine + Thiocarboxy-[sulfur-carrier protein] <=> 2-[(2R,5Z)-2-Carboxy-4-methylthiazol-5(2H)-ylidene]ethyl phosphate + Sulfur-carrier protein + 2 H2O (R10247, EC 2.8.1.10). Catalysed by thiazole synthase: AR456_00785.
(5) 2-[(2R,5Z)-2-Carboxy-4-methylthiazol-5(2H)-ylidene]ethyl phosphate => 2-(2-Carboxy-4-methylthiazol-5-yl)ethyl phosphate. Reaction R09977. No gene is listed for this step.
(6) New starting compound: Aminoimidazole ribotide => 4-Amino-2-methyl-5-(phosphooxymethyl)pyrimidine. Aminoimidazole ribotide + S-Adenosyl-L-methionine <=> 4-Amino-2-methyl-5-(phosphooxymethyl)pyrimidine + 5'-Deoxyadenosine + L-Methionine + Formate + CO (R03472, EC 4.1.99.17). Catalysed by phosphomethylpyrimidine synthase: AR456_13480.
(7) 4-Amino-2-methyl-5-(phosphooxymethyl)pyrimidine => 4-Amino-5-hydroxymethyl-2-methylpyrimidine diphosphate. ATP + 4-Amino-2-methyl-5-(phosphooxymethyl)pyrimidine <=> ADP + 4-Amino-5-hydroxymethyl-2-methylpyrimidine diphosphate (R04509, EC 2.7.4.7). Catalysed by hydroxymethylpyrimidine/phosphomethylpyrimidine kinase: AR456_00870, AR456_20675.
(8) 4-Amino-5-hydroxymethyl-2-methylpyrimidine diphosphate + 2-(2-Carboxy-4-methylthiazol-5-yl)ethyl phosphate => Thiamin monophosphate. 4-Amino-5-hydroxymethyl-2-methylpyrimidine diphosphate + 2-(2-Carboxy-4-methylthiazol-5-yl)ethyl phosphate <=> Thiamin monophosphate + Diphosphate + CO2 (R10712, EC 2.5.1.3). Catalysed by thiamine-phosphate pyrophosphorylase: AR456_19460.
(9) Thiamin monophosphate => Thiamin diphosphate. ATP + Thiamin monophosphate <=> ADP + Thiamin diphosphate (R00617, EC 2.7.4.16). Catalysed by thiamine-monophosphate kinase: AR456_04710.

## Reaction sequence 20
(1) L-Glutamine => Carbamoyl phosphate. 2 ATP + L-Glutamine + HCO3- + H2O <=> 2 ADP + Orthophosphate + L-Glutamate + Carbamoyl phosphate (R00575, EC 6.3.5.5). Catalysed by carbamoyl-phosphate synthase large subunit: carB (AR456_01210), AR456_16650; carbamoyl-phosphate synthase small subunit: AR456_01205.
(2) Carbamoyl phosphate => N-Carbamoyl-L-aspartate. Carbamoyl phosphate + L-Aspartate <=> Orthophosphate + N-Carbamoyl-L-aspartate (R01397, EC 2.1.3.2). Catalysed by aspartate carbamoyltransferase catalytic subunit: AR456_00395.
(3) N-Carbamoyl-L-aspartate => (S)-Dihydroorotate. (S)-Dihydroorotate + H2O <=> N-Carbamoyl-L-aspartate (R01993, EC 3.5.2.3). Catalysed by dihydroorotase: AR456_11265.
(4) (S)-Dihydroorotate => Orotate. (S)-Dihydroorotate + Quinone <=> Orotate + Hydroquinone (R01868, EC 1.3.5.2). Catalysed by dihydroorotate dehydrogenase: AR456_06075.
(5) Orotate + 5-Phospho-alpha-D-ribose 1-diphosphate => Orotidine 5'-phosphate. Orotidine 5'-phosphate + Diphosphate <=> Orotate + 5-Phospho-alpha-D-ribose 1-diphosphate (R01870, EC 2.4.2.10). Catalysed by orotate phosphoribosyltransferase: AR456_20270.
(6) Orotidine 5'-phosphate => UMP. Orotidine 5'-phosphate <=> UMP + CO2 (R00965, EC 4.1.1.23). Catalysed by orotidine-5'-phosphate decarboxylase: AR456_11535.

## Reaction sequence 21 (genes listed for only part of it)
(1) L-Tryptophan => L-Formylkynurenine. Reaction R00678. No gene is listed for this step.
(2) L-Formylkynurenine => L-Kynurenine. L-Formylkynurenine + H2O <=> Formate + L-Kynurenine (R01959, EC 3.5.1.9). Catalysed by arylformamidase: AR456_14640.
(3) L-Kynurenine => 3-Hydroxy-L-kynurenine. Reaction R01960. No gene is listed for this step.
(4) 3-Hydroxy-L-kynurenine => 3-Hydroxyanthranilate. 3-Hydroxy-L-kynurenine + H2O <=> 3-Hydroxyanthranilate + L-Alanine (R02668, EC 3.7.1.3). Catalysed by kynureninase: AR456_14645.
(5) 3-Hydroxyanthranilate => 2-Amino-3-carboxymuconate semialdehyde. Reaction R02665. No gene is listed for this step.
(6) 2-Amino-3-carboxymuconate semialdehyde => Quinolinate. Quinolinate + H2O <=> 2-Amino-3-carboxymuconate semialdehyde (R04293). Non-enzymatic.
(7) Quinolinate => Nicotinate D-ribonucleotide. Reaction R03348 (AR456_03735), as in step 3 of reaction sequence 7.
(8) Nicotinate D-ribonucleotide => Deamino-NAD+. Reaction R03005 (AR456_11820), as in step 4 of reaction sequence 7.
(9) Deamino-NAD+ => NAD+. Reaction R00257 (AR456_02430), as in step 5 of reaction sequence 7.

## Reaction sequence 22 (genes listed for only part of it)
(1) L-Valine <=> 3-Methyl-2-oxobutanoic acid. L-Valine + 2-Oxoglutarate <=> 3-Methyl-2-oxobutanoic acid + L-Glutamate (R01214, EC 2.6.1.42). Catalysed by branched-chain amino acid aminotransferase: AR456_16545.
(2) 3-Methyl-2-oxobutanoic acid => 2-Dehydropantoate. 5,10-Methylenetetrahydrofolate + 3-Methyl-2-oxobutanoic acid + H2O <=> Tetrahydrofolate + 2-Dehydropantoate (R01226, EC 2.1.2.11). Catalysed by 3-methyl-2-oxobutanoate hydroxymethyltransferase: panB (AR456_19235).
(3) 2-Dehydropantoate => (R)-Pantoate. (R)-Pantoate + NADP+ <=> 2-Dehydropantoate + NADPH + H+ (R02472, EC 1.1.1.169). Catalysed by 2-dehydropantoate 2-reductase: AR456_07885.
(4) New starting compound: L-Aspartate => beta-Alanine. Reaction R00489. No gene is listed for this step.
(5) (R)-Pantoate + beta-Alanine => Pantothenate. ATP + (R)-Pantoate + beta-Alanine <=> AMP + Diphosphate + Pantothenate (R02473, EC 6.3.2.1). Catalysed by pantoate--beta-alanine ligase: AR456_19240.

## Further reactions
  Demethylmenaquinol => Menaquinol. Demethylmenaquinol + S-Adenosyl-L-methionine <=> Menaquinol + S-Adenosyl-L-homocysteine (R09736, EC 2.1.1.163). Catalysed by demethylmenaquinone methyltransferase / 2-methoxy-6-polyprenyl-1,4-benzoquinol methylase: ubiE.
  Coproporphyrin III => Fe-coproporphyrin III. Fe-coproporphyrin III + 2 H+ <=> Coproporphyrin III + Fe2+ (R11329, EC 4.99.1.9). Catalysed by protoporphyrin/coproporphyrin ferrochelatase: hemH.
  D-Glucose 1-phosphate => UDP-glucose. UTP + D-Glucose 1-phosphate <=> Diphosphate + UDP-glucose (R00289, EC 2.7.7.9). Catalysed by UTP--glucose-1-phosphate uridylyltransferase: AR456_10265.
  UDP-glucose => UDP-glucuronate. UDP-glucose + H2O + 2 NAD+ <=> UDP-glucuronate + 2 NADH + 2 H+ (R00286, EC 1.1.1.22). Catalysed by UDPglucose 6-dehydrogenase: AR456_10260, AR456_11340, AR456_14295.
  L-Gulonate => L-Gulono-1,4-lactone. L-Gulono-1,4-lactone + H2O <=> L-Gulonate (R02933, EC 3.1.1.17). Catalysed by gluconolactonase: AR456_03970, AR456_05305.
  3-Aminopropanal => beta-Alanine. 3-Aminopropanal + NAD+ + H2O <=> beta-Alanine + NADH + H+ (R00904, EC 1.2.1.3). Catalysed by aldehyde dehydrogenase (NAD+): AR456_12545, AR456_16045.
  8-Amino-7-(carboxyamino)nonanoate => Dethiobiotin. 8-Amino-7-(carboxyamino)nonanoate + ATP <=> Dethiobiotin + ADP + Orthophosphate (R12934, EC 6.3.3.3). Catalysed by dethiobiotin synthetase: AR456_11970.
  Chorismate => 4-Amino-4-deoxychorismate. Chorismate + L-Glutamine <=> 4-Amino-4-deoxychorismate + L-Glutamate (R01716, EC 2.6.1.85). Catalysed by para-aminobenzoate synthetase component I: pabB (AR456_05525).
  4-Amino-4-deoxychorismate => 4-Aminobenzoate. 4-Amino-4-deoxychorismate <=> 4-Aminobenzoate + Pyruvate (R05553, EC 4.1.3.38). Catalysed by 4-amino-4-deoxychorismate lyase: AR456_07675.
  Phylloquinone => Phylloquinol. Phylloquinone + NADH + H+ <=> Phylloquinol + NAD+ (R03816, EC 1.6.5.2). Catalysed by NAD(P)H dehydrogenase (quinone): AR456_17675; NAD(P)H dehydrogenase (quinone): AR456_09810.
  Heme => Heme O. Heme + H2O + trans,trans-Farnesyl diphosphate <=> Heme O + Diphosphate (R07411, EC 2.5.1.141). Catalysed by heme o synthase: AR456_10640, AR456_13635.
  Heme O => Heme A. Heme O + H2O + 2 Acceptor <=> Heme A + 2 Reduced acceptor (R07412, EC 1.17.99.9). Catalysed by heme a synthase: AR456_10645.
  GTP => 7,8-Dihydroneopterin 3'-triphosphate. GTP + H2O <=> 7,8-Dihydroneopterin 3'-triphosphate + Formate (R00424, EC 3.5.4.16). Catalysed by GTP cyclohydrolase IA: AR456_11935; GTP cyclohydrolase IB: AR456_16195.
  4-Methyl-5-(2-phosphooxyethyl)thiazole + 4-Amino-5-hydroxymethyl-2-methylpyrimidine diphosphate => Thiamin monophosphate. 4-Amino-5-hydroxymethyl-2-methylpyrimidine diphosphate + 4-Methyl-5-(2-phosphooxyethyl)thiazole <=> Diphosphate + Thiamin monophosphate (R03223, EC 2.5.1.3). Catalysed by thiamine-phosphate pyrophosphorylase: AR456_19460.
  Menaquinone => Menaquinol. Menaquinone + H+ + NADH <=> Menaquinol + NAD+ (R02964, EC 1.6.5.2). Catalysed by NAD(P)H dehydrogenase (quinone): AR456_17675; NAD(P)H dehydrogenase (quinone): AR456_09810.
  NAD+ => NADP+. ATP + NAD+ <=> ADP + NADP+ (R00104, EC 2.7.1.23). Catalysed by NAD+ kinase: ppnK (AR456_12935).
  Dihydrofolate <=> Folate. Dihydrofolate + NAD+ <=> Folate + NADH + H+ (R02235, EC 1.5.1.3). Catalysed by dihydrofolate reductase: AR456_04895.
  Folate => Tetrahydrofolate. Tetrahydrofolate + 2 NAD+ <=> Folate + 2 NADH + 2 H+ (R00937, EC 1.5.1.3). Catalysed by dihydrofolate reductase: AR456_04895.
  Tetrahydrofolate <=> THF-L-glutamate. ATP + Tetrahydrofolate + L-Glutamate <=> ADP + Orthophosphate + THF-L-glutamate (R00942, EC 6.3.2.17). Catalysed by dihydrofolate synthase / folylpolyglutamate synthase: AR456_08255.
  Folate => Tetrahydrofolate. Tetrahydrofolate + 2 NADP+ <=> Folate + 2 NADPH + 2 H+ (R00940, EC 1.5.1.3). Catalysed by dihydrofolate reductase: AR456_04895.
  Dihydrofolate <=> Folate. Dihydrofolate + NADP+ <=> Folate + NADPH + H+ (R02236, EC 1.5.1.3). Catalysed by dihydrofolate reductase: AR456_04895.
  UDP-glucuronate <=> UDP-D-galacturonate (R01385, EC 5.1.3.6). Catalysed by UDP-glucuronate 4-epimerase: AR456_10835, AR456_11345.
  Thiamine => 5-(2-Hydroxyethyl)-4-methylthiazole + 4-Amino-5-hydroxymethyl-2-methylpyrimidine. Thiamine + H2O <=> 4-Amino-5-hydroxymethyl-2-methylpyrimidine + 5-(2-Hydroxyethyl)-4-methylthiazole + H+ (R02133, EC 3.5.99.2). Catalysed by thiaminase (transcriptional activator TenA): AR456_13475.
  4-Amino-5-hydroxymethyl-2-methylpyrimidine => 4-Amino-2-methyl-5-(phosphooxymethyl)pyrimidine. ATP + 4-Amino-5-hydroxymethyl-2-methylpyrimidine <=> ADP + 4-Amino-2-methyl-5-(phosphooxymethyl)pyrimidine (R03471, EC 2.7.1.49). Catalysed by hydroxymethylpyrimidine/phosphomethylpyrimidine kinase: AR456_00870, AR456_20675.
  5-(2-Hydroxyethyl)-4-methylthiazole => 4-Methyl-5-(2-phosphooxyethyl)thiazole. ATP + 5-(2-Hydroxyethyl)-4-methylthiazole <=> ADP + 4-Methyl-5-(2-phosphooxyethyl)thiazole (R04448, EC 2.7.1.50). Catalysed by hydroxyethylthiazole kinase: AR456_19455.
  Enzyme N6-(dihydrolipoyl)lysine <=> Enzyme N6-(lipoyl)lysine. Enzyme N6-(dihydrolipoyl)lysine + NAD+ <=> Enzyme N6-(lipoyl)lysine + NADH + H+ (R07618, EC 1.8.1.4). Catalysed by dihydrolipoyl dehydrogenase: AR456_05770.
  L-Methionine => S-Adenosyl-L-methionine. Orthophosphate + Diphosphate + S-Adenosyl-L-methionine <=> ATP + L-Methionine + H2O (R00177, EC 2.5.1.6). Catalysed by S-adenosylmethionine synthetase: AR456_01430.
  Cob(I)alamin => Cobamide coenzyme. ATP + Cob(I)alamin <=> Triphosphate + Cobamide coenzyme (R01492, EC 2.5.1.17). Catalysed by cob(I)alamin adenosyltransferase: AR456_12825, AR456_14280.
  3-(4-Hydroxyphenyl)pyruvate => Homogentisate. 3-(4-Hydroxyphenyl)pyruvate + Oxygen <=> Homogentisate + CO2 (R02521, EC 1.13.11.27). Catalysed by 4-hydroxyphenylpyruvate dioxygenase: AR456_08395.
  L-Cysteine => [Enzyme]-S-sulfanylcysteine. [Enzyme]-cysteine + L-Cysteine <=> [Enzyme]-S-sulfanylcysteine + L-Alanine (R07460, EC 2.8.1.7). Catalysed by cysteine desulfurase: AR456_16320.
  Reduced FMN => Dimethylbenzimidazole. Reduced FMN + Oxygen <=> Dimethylbenzimidazole + D-Erythrose 4-phosphate + H2O (R09083, EC 1.13.11.79). Catalysed by 5,6-dimethylbenzimidazole synthase: AR456_06965.
  7,8-Dihydrobiopterin => Tetrahydrobiopterin. Tetrahydrobiopterin + NADP+ <=> 7,8-Dihydrobiopterin + NADPH + H+ (R11765, EC 1.5.1.3). Catalysed by dihydrofolate reductase: AR456_04895.
  THF-polyglutamate <=> THF-polyglutamate. ATP + THF-polyglutamate(n) + L-Glutamate <=> ADP + Orthophosphate + THF-polyglutamate(n+1) (R04241, EC 6.3.2.17). Catalysed by dihydrofolate synthase / folylpolyglutamate synthase: AR456_08255.

Name of this pathway: Biosynthesis of cofactors - Halomonas huangheensis
KEGG pathway hhu01240

## Modules complete in this genome
  Riboflavin biosynthesis, plants and bacteria, GTP => riboflavin/FMN/FAD (M00125)
  Tetrahydrofolate biosynthesis, GTP => THF (M00126)
  Adenine ribonucleotide biosynthesis, IMP => ADP,ATP (M00049)
  Pyrimidine ribonucleotide biosynthesis, UMP => UDP/UTP,CDP/CTP (M00052)
  C1-unit interconversion, prokaryotes (M00140)
  NAD biosynthesis, aspartate => quinolinate => NAD (M00115)
  Ubiquinone biosynthesis, prokaryotes, chorismate (+ polyprenyl-PP) => ubiquinol (M00117)
  Glutathione biosynthesis, glutamate => glutathione (M00118)
  Coenzyme A biosynthesis, pantothenate => CoA (M00120)
  Heme biosynthesis, plants and bacteria, glutamate => heme (M00121)
  Cobalamin biosynthesis, cobyrinate a,c-diamide => cobalamin (M00122)
  Biotin biosynthesis, pimeloyl-ACP/CoA => biotin (M00123)
  Pyridoxal phosphate biosynthesis, erythrose-4P => pyridoxal-P (M00124)
  Lipoic acid biosynthesis, plants and bacteria, octanoyl-ACP => dihydrolipoyl-E2/H (M00881)
  Molybdenum cofactor biosynthesis, GTP => molybdenum cofactor (M00880)
  Cobalamin biosynthesis, aerobic, uroporphyrinogen III => precorrin 2 => cobyrinate a,c-diamide (M00925)
